H. lacustris v0.0.1 (asaldivar93/haematococcus_lacustris): G_Riboflavin metabolism
Organism: an organism or community that the file does not name
14 reactions and 7 genes.

reaction | equation | compartment | EC | gene rule | PMID
dimethylbenzimidazole-riboflavin conversion | 5,6-Dimethylbenzimidazole + H2O + Ammonium + Nicotinate D-ribonucleotide + 3 O2 <-> 3 Formate + 5 H+ + Phosphate + Riboflavin | cytoplasm | - | - | -
ATP:riboflavin 5'-phosphotransferase | ATP + Riboflavin -> ADP + FMN + H+ | cytoplasm | - | KAJ9525625.1 | -
ATP:FMN adenylyltransferase | ATP + FMN + 2 H+ -> FAD + Diphosphate | cytoplasm | 2.7.7.2 | KAJ9525625.1 | -
riboflavin-5-phosphate phosphohydrolase (acid optimum) | FMN + H2O -> Phosphate + Riboflavin | cytoplasm | - | KAJ9529978.1 | -
FAD diphosphatase | FAD + H2O <-> AMP + FMN + 3 H+ | cytoplasm | 3.6.1.18, 3.6.1.9 | KAJ9510418.1 | -
GTP 7,8-8,9-dihydrolase (diphosphate-forming) | GTP + 3 H2O -> 2,5-Diamino-6-hydroxy-4-(5'-phosphoribosylamino)-pyrimidine + Formate + 2 H+ + Diphosphate | chloroplast | - | - | -
2,5-Diamino-6-hydroxy-4-(5-phosphoribosylamino)-pyrimidine 2-aminohydrolase | 2,5-Diamino-6-hydroxy-4-(5'-phosphoribosylamino)-pyrimidine + H2O -> 5-Amino-6-(5'-phosphoribosylamino)uracil + Ammonium | chloroplast | - | KAJ9518476.1 | -
5-amino-6-(5-phosphoribitylamino)uracil:NADP+ 1'-oxidoreductase | 5-Amino-6-(5'-phosphoribosylamino)uracil + H+ + NADPH -> 5-Amino-6-(5'-phosphoribitylamino)uracil + NADP+ | chloroplast | 1.1.1.193 | KAJ9522930.1 | -
5-Amino-6-(1-D-ribitylamino)uracil synthase | 5-Amino-6-(5'-phosphoribitylamino)uracil + H2O -> 4-(1-D-Ribitylamino)-5-aminouracil + Phosphate | chloroplast | 3.1.3.-, 3.1.3.104 | - | -
6,7-Dimethyl-8-(1-D-ribityl)lumazine:6,7-dimethyl-8-(1-D-ribityl) lumazine 2,3-butanediyltransferase | 4-(1-D-Ribitylamino)-5-aminouracil + 3,4-dihydroxy-2-butanone 4-phosphate -> 6,7-Dimethyl-8-(1-D-ribityl)lumazine + H+ + 2 H2O + Phosphate | chloroplast | 2.5.1.78, 2.5.1.9 | KAJ9508861.1 | -
riboflavin synthase | 2 6,7-Dimethyl-8-(1-D-ribityl)lumazine + H+ -> 4-(1-D-Ribitylamino)-5-aminouracil + Riboflavin | chloroplast | 2.5.1.9 | KAJ9522719.1 | -
nicotinate-nucleotide---dimethylbenzimidazole phosphoribosyltransferase | 5,6-Dimethylbenzimidazole + Nicotinate D-ribonucleotide -> N1-(5-Phospho-alpha-D-ribosyl)-5,6-dimethylbenzimidazole + H+ + Nicotinate | cytoplasm | 2.4.2.21 | - | -
alpha-ribazole synthase | N1-(5-Phospho-alpha-D-ribosyl)-5,6-dimethylbenzimidazole + H2O -> Phosphate + N1-(alpha-D-ribosyl)-5,6-dimethylbenzimidazole | cytoplasm | - | - | -
D-ribulose 5-phosphate formate-lyase | alpha-D-Ribose 5-phosphate -> 3,4-dihydroxy-2-butanone 4-phosphate + Formate + H+ | chloroplast | - | - | -